AGORA2 Helicobacter pylori B38: Urea cycle
Organism: Helicobacter pylori B38
5 reactions and 8 genes.
Reactions are grouped by the subsystem they have in other AGORA2 strains.

1. Arginase, EC 3.5.3.1
   L-arginine + H2O → Ornithine + Urea  (cytoplasm)
   Genes: HELPY_RS07360 or WP_000604439.1

2. Glycine Amidinotransferase, Cytosolic, EC 2.1.4.1
   L-arginine + Glycine ⇌ guanidinoacetic acid + Ornithine  (cytoplasm)
   Genes: WP_001155058.1 or HELPY_RS07135

3. Ornithine Decarboxylase, EC 4.1.1.17
   H+ + Ornithine → CO2 + Putrescine  (cytoplasm)
   Genes: WP_000483637.1 or HELPY_RS01465

4. Spermidine Synthase, EC 2.5.1.16
   S-Adenosylmethioninamine + Putrescine → 5-Methylthioadenosine + H+ + Spermidine  (cytoplasm)
   Genes: WP_000265097.1 or HELPY_RS02555

5. L-Glutamate 5-Semialdehyde Dehydratase (Spontaneous)
   L-Glutamate 5-semialdehyde → 1-Pyrroline-5-carboxylate + H2O + H+  (cytoplasm)

Genes: HELPY_RS07360, WP_000604439.1, WP_001155058.1, HELPY_RS07135, WP_000483637.1, HELPY_RS01465, WP_000265097.1, HELPY_RS02555